Cysteine and methionine metabolism - Propionibacterium freudenreichii subsp. freudenreichii DSM 20271
KEGG pathway pfre00270
Organism: Propionibacterium freudenreichii subsp. freudenreichii DSM 20271 (Prokaryotes > Bacteria > Actinomycetota > Propionibacterium)
Genes are placed on KEGG's reference pathway by orthology. The organism may not use every step.
Class: Metabolism > Amino acid metabolism

Methionine biosynthesis, aspartate => homoserine => methionine (module M00017, complete in this genome)
1. L-Aspartate => 4-Phospho-L-aspartate. ATP + L-Aspartate <=> ADP + 4-Phospho-L-aspartate (R00480, EC 2.7.2.4). Catalysed by aspartate kinase: RM25_0365.
2. 4-Phospho-L-aspartate => L-Aspartate 4-semialdehyde. L-Aspartate 4-semialdehyde + Orthophosphate + NADP+ <=> 4-Phospho-L-aspartate + NADPH + H+ (R02291, EC 1.2.1.11). Catalysed by aspartate-semialdehyde dehydrogenase: RM25_1916.
3. L-Aspartate 4-semialdehyde <=> L-Homoserine. L-Homoserine + NAD+ <=> L-Aspartate 4-semialdehyde + NADH + H+ (R01773, EC 1.1.1.3). Catalysed by homoserine dehydrogenase: RM25_1144. Alternatively: L-Homoserine + NADP+ <=> L-Aspartate 4-semialdehyde + NADPH + H+ (R01775, EC 1.1.1.3). Catalysed by homoserine dehydrogenase: RM25_1144.
4. L-Homoserine <=> O-Succinyl-L-homoserine. Succinyl-CoA + L-Homoserine <=> CoA + O-Succinyl-L-homoserine (R01777, EC 2.3.1.46). Catalysed by homoserine O-acetyltransferase/O-succinyltransferase: RM25_1077.
5. O-Succinyl-L-homoserine => L-Cystathionine. O-Succinyl-L-homoserine + L-Cysteine <=> L-Cystathionine + Succinate (R03260, EC 2.5.1.48). Catalysed by cystathionine gamma-synthase: RM25_1768.
6. From the product of step 3: L-Homoserine => O-Phospho-L-homoserine. Reaction R01771. No gene is listed for this step.
7. O-Phospho-L-homoserine => L-Cystathionine. Reaction R13363. No gene is listed for this step.
8. L-Cystathionine => L-Homocysteine. L-Cystathionine + H2O <=> L-Homocysteine + Ammonia + Pyruvate (R01286, EC 4.4.1.13). Catalysed by cysteine-S-conjugate beta-lyase: RM25_0112.
9. L-Homocysteine => L-Methionine. 5-Methyltetrahydrofolate + L-Homocysteine <=> Tetrahydrofolate + L-Methionine (R00946, EC 2.1.1.13). Catalysed by 5-methyltetrahydrofolate--homocysteine methyltransferase: RM25_1057.

Cysteine biosynthesis, serine => cysteine (module M00021, complete in this genome)
1. L-Serine <=> O-Acetyl-L-serine. L-Serine + Acetyl-CoA <=> O-Acetyl-L-serine + CoA (R00586, EC 2.3.1.30). Catalysed by serine O-acetyltransferase: RM25_0615.
2. O-Acetyl-L-serine + Hydrogen sulfide => L-Cysteine. O-Acetyl-L-serine + Hydrogen sulfide <=> L-Cysteine + Acetate (R00897, EC 2.5.1.47). Catalysed by cysteine synthase: RM25_1561, RM25_0929, RM25_0616.

Further reactions
  L-Methionine => S-Adenosyl-L-methionine. Orthophosphate + Diphosphate + S-Adenosyl-L-methionine <=> ATP + L-Methionine + H2O (R00177, EC 2.5.1.6). Catalysed by S-adenosylmethionine synthetase: RM25_1050.
  5'-Methylthioadenosine => S-Methyl-5-thio-D-ribose 1-phosphate. 5'-Methylthioadenosine + Orthophosphate <=> Adenine + S-Methyl-5-thio-D-ribose 1-phosphate (R01402, EC 2.4.2.28). Catalysed by purine-nucleoside/S-methyl-5'-thioadenosine phosphorylase / adenosine deaminase: RM25_1465.
  4-Methylthio-2-oxobutanoic acid => L-Methionine. 4-Methylthio-2-oxobutanoic acid + L-Glutamate <=> L-Methionine + 2-Oxoglutarate (R07396, EC 2.6.1.57). Catalysed by aromatic-amino-acid transaminase: RM25_1226.
  S-Ribosyl-L-homocysteine => L-Homocysteine. S-Ribosyl-L-homocysteine <=> (S)-4,5-Dihydroxypentane-2,3-dione + L-Homocysteine (R01291, EC 4.4.1.21). Catalysed by S-ribosylhomocysteine lyase: RM25_1073.
  L-Homoserine => O-Acetyl-L-homoserine. Acetyl-CoA + L-Homoserine <=> CoA + O-Acetyl-L-homoserine (R01776, EC 2.3.1.31). Catalysed by homoserine O-acetyltransferase/O-succinyltransferase: RM25_1077.
  O-Acetyl-L-homoserine => L-Homocysteine. O-Acetyl-L-homoserine + Thiosulfate + Thioredoxin + H+ <=> L-Homocysteine + Sulfite + Thioredoxin disulfide + Acetate (R02026). Catalysed by cystathionine gamma-synthase: RM25_1768.
  O-Acetyl-L-homoserine => L-Cystathionine. O-Acetyl-L-homoserine + L-Cysteine <=> L-Cystathionine + Acetate (R03217, EC 2.5.1.48). Catalysed by cystathionine gamma-synthase: RM25_1768.
  O-Succinyl-L-homoserine => 2-Oxobutanoate. O-Succinyl-L-homoserine + H2O <=> 2-Oxobutanoate + Succinate + Ammonia (R00999, EC 2.5.1.48). Catalysed by cystathionine gamma-synthase: RM25_1768.
  2-Oxobutanoate <=> (S)-2-Aminobutanoate. (S)-2-Aminobutanoate + 2-Oxoglutarate <=> 2-Oxobutanoate + L-Glutamate (R10991, EC 2.6.1.42). Catalysed by branched-chain amino acid aminotransferase: RM25_0860.
  O-Succinyl-L-homoserine => L-Homocysteine. O-Succinyl-L-homoserine + Hydrogen sulfide <=> L-Homocysteine + Succinate (R01288, EC 2.5.1.48). Catalysed by cystathionine gamma-synthase: RM25_1768.
  L-Cysteine <=> Pyruvate. L-Cysteine + H2O <=> Hydrogen sulfide + Pyruvate + Ammonia (R00782, EC 4.4.1.13). Catalysed by cysteine-S-conjugate beta-lyase: RM25_0112.
  Mercaptopyruvate => 3-Mercaptolactate. 3-Mercaptolactate + NAD+ <=> Mercaptopyruvate + NADH + H+ (R03104, EC 1.1.1.27). Catalysed by L-lactate dehydrogenase: RM25_0909, RM25_1035.
  Mercaptopyruvate => Pyruvate. Mercaptopyruvate + Thioredoxin <=> Hydrogen sulfide + Pyruvate + Thioredoxin disulfide (R03105, EC 2.8.1.2). Catalysed by thiosulfate/3-mercaptopyruvate sulfurtransferase: RM25_2221.
  L-Cystine => Thiocysteine. L-Cystine + H2O <=> Pyruvate + Ammonia + Thiocysteine (R02408, EC 4.4.1.13). Catalysed by cysteine-S-conjugate beta-lyase: RM25_0112.
  L-Serine => Dehydroalanine. L-Serine <=> Dehydroalanine + H2O (R00590, EC 4.3.1.17). Catalysed by L-serine dehydratase: RM25_1766.
  O-Phospho-L-serine <=> 3-Phosphonooxypyruvate. O-Phospho-L-serine + 2-Oxoglutarate <=> 3-Phosphonooxypyruvate + L-Glutamate (R04173, EC 2.6.1.52). Catalysed by phosphoserine aminotransferase: RM25_1735.
  3-Phosphonooxypyruvate <=> 3-Phospho-D-glycerate. 3-Phospho-D-glycerate + NAD+ <=> 3-Phosphonooxypyruvate + NADH + H+ (R01513, EC 1.1.1.95). Catalysed by D-3-phosphoglycerate dehydrogenase / 2-oxoglutarate reductase: RM25_2072, RM25_1165.
  O-Phospho-L-serine => L-Cysteine. O-Phospho-L-serine + Hydrogen sulfide <=> L-Cysteine + Orthophosphate (R07274, EC 2.5.1.47). Catalysed by cysteine synthase: RM25_1561, RM25_0929, RM25_0616.
  (2R)-3-Sulfolactate <=> 3-Sulfopyruvate. (2R)-3-Sulfolactate + NAD+ <=> 3-Sulfopyruvate + NADH + H+ (R07136, EC 1.1.1.37). Catalysed by malate dehydrogenase: RM25_0648.

Modules complete in this genome
  Cysteine biosynthesis, serine => cysteine (M00021)
  Methionine biosynthesis, aspartate => homoserine => methionine (M00017)
